Corynebacterium_glutamicum_ATCC_13032_SEED_model (yw595/SEED): Heme and Siroheme Biosynthesis
Organism: Corynebacterium glutamicum ATCC 13032
10 reactions and 9 genes.

reaction | equation | compartment | EC | gene rule | PMID
5-Aminolevulinate hydro-lyase(adding 5-aminolevulinate and | 2 5-Aminolevulinate => 2 H2O + H+ + Porphobilinogen | cytosol | 4.2.1.24 | peg.464 | -
Porphobilinogen ammonia-lyase (polymerizing) | H2O + 4 Porphobilinogen => 4 NH3 + Hydroxymethylbilane | cytosol | 4.3.1.8 | peg.451 | -
Hydroxymethylbilane hydro-lyase(cyclizing) | Hydroxymethylbilane <=> H2O + UroporphyrinogenIII | cytosol | 4.2.1.75 | peg.462 | -
Uroporphyrinogen-III carboxy-lyase | 4 H+ + UroporphyrinogenIII <=> 4 CO2 + CoproporphyrinogenIII | cytosol | 4.1.1.37 | peg.468 | -
S-Adenosyl-L-methionine:uroporphyrin-III C-methyltransferase | 2 S-Adenosyl-L-methionine + UroporphyrinogenIII <=> 2 S-Adenosyl-homocysteine + 2 H+ + Precorrin 2 | cytosol | 2.1.1.107 | (peg.1484) or (peg.462) | -
Uroporphyrinogen I carboxy-lyase | 4 H+ + UroporphyrinogenI <=> 4 CO2 + CoproporphyrinogenI | cytosol | 4.1.1.37 | peg.468 | -
L-glutamate-semialdehyde: NADP+ | NADPH + H+ + L-Glutamyl-tRNA-Glu <=> NADP + L-Glutamate1-semialdehyde + tRNA-Glu | cytosol | 1.2.1.70 | peg.450 | -
(S)-4-Amino-5-oxopentanoate 4,5-aminomutase | 5-Aminolevulinate <=> L-Glutamate1-semialdehyde | cytosol | 5.4.3.8 | peg.470 | -
Protoporphyrinogen-IX:oxygen oxidoreductase | 3 O2 + 2 ProtoporphyrinogenIX <=> 6 H2O + 2 Protoporphyrin | cytosol | 1.3.3.4 | peg.469 | -
Protoporphyrin ferro-lyase | Protoporphyrin + Fe2+ <=> Heme + 2 H+ | cytosol | 4.99.1.1 | peg.1936 | -

Genes: peg.464, peg.462, peg.468, peg.451, peg.450, peg.1484, peg.1936, peg.469, peg.470